Reactions with no subsystem in Streptococcus pyogenes M1 GAS SF370
Subsystem of EMBL GEMs Streptococcus pyogenes M1 GAS SF370, a genome-scale metabolic model of Streptococcus pyogenes M1 GAS SF370. It holds 12 reactions and 5 genes.

1. LL-diaminopimelate aminotransferase (DAPNH4T), EC 2.6.1.83
   LL-2,6-Diaminoheptanedioate + 2-Oxoglutarate => L-Glutamate + H+ + H2O + 2,3,4,5-Tetrahydrodipicolinate  (cytosol)

2. Biomass reaction (Growth)
   0.000215957 10-Formyltetrahydrofolate + 0.497466 L-Alanine + 0.000215957 S-Adenosyl-L-methionine + 0.286451 L-Arginine + 0.233442 L-Asparagine + 0.233442 L-Aspartate + 52.4155 ATP + 0.00504062 Calcium + 0.00504062 Chloride + 0.000557809 Coenzyme A + 9.68419e-05 Co2+ + 0.129292 CTP + 0.000686609 Cu2+ + 0.0886878 L-Cysteine + 0.0253397 DATP + 0.0261638 DCTP + 0.0261638 DGTP + 0.0253397 DTTP + 0.000215957 Flavin adenine dinucleotide oxidized + 0.00650293 Fe2+ + 0.00756142 Fe3+ + 0.254849 L-Glutamine + 0.254849 L-Glutamate + 0.59329 Glycine + 0.208303 GTP + 47.0666 H2O + 0.0917461 L-Histidine + 0.281354 L-Isoleucine + 0.189029 Potassium + 0.436303 L-Leucine + 0.332324 L-Lysine + 0.148832 L-Methionine + 0.00840103 Magnesium + 0.000215957 5,10-Methylenetetrahydrofolate + 0.000669178 Mn2+ + 9.68419e-05 Menaquinol 8 + 0.00177318 Nicotinamide adenine dinucleotide + 0.000432883 Nicotinamide adenine dinucleotide phosphate + 0.179414 L-Phenylalanine + 0.214074 L-Proline + 0.000215957 Pyridoxal 5'-phosphate + 0.000215957 Riboflavin + 0.208977 L-Serine + 0.004201 Sulfate + 0.000215957 5,6,7,8-Tetrahydrofolate + 0.000215957 Thiamine diphosphate + 0.245675 L-Threonine + 0.0550478 L-Tryptophan + 0.133541 L-Tyrosine + 0.0968419 Undecaprenyl-diphospho-N-acetylmuramoyl-(N-acetylglucosamine)-L-ala-D-glu-meso-2,6-diaminopimeloyl-D-ala-D-ala + 0.139553 UTP + 0.409798 L-Valine + 0.000330231 Zinc => 52.2462 ADP + 52.2462 H+ + 52.242 Phosphate + 0.749462 Diphosphate  (cytosol)

3. Glutathione peroxidase (GTHPe_1)
   Oxidized glutathione + 2 H2O <=> 2 Reduced glutathione + Hydrogen peroxide  (extracellular space)
   Genes: NP_268861.1

4. 3-ketoacyl-CoA thiolase (KAT4), EC 2.3.1.9
   3-Oxodecanoyl-CoA + Coenzyme A => Acetyl-CoA + Octanoyl-CoA (n-C8:0CoA)  (cytosol)

5. Hydroxymethylglutaryl CoA synthase (ir) (HMGCOASi), EC 2.3.3.10
   Acetoacetyl-CoA + Acetyl-CoA + H2O => Coenzyme A + H+ + Hydroxymethylglutaryl CoA  (cytosol)
   Genes: NP_269080.1

6. Hydroxymethylglutaryl CoA reductase (ir) (HMGCOARi), EC 1.1.1.34
   2 H+ + 2 Nicotinamide adenine dinucleotide phosphate - reduced + Hydroxymethylglutaryl CoA => Coenzyme A + 2 Nicotinamide adenine dinucleotide phosphate + R Mevalonate  (cytosol)
   Genes: NP_269079.1

7. 3-ketoacyl-CoA thiolase (KAT6), EC 2.3.1.9
   3-Oxotetradecanoyl-CoA + Coenzyme A => Acetyl-CoA + Dodecanoyl-CoA (n-C12:0CoA)  (cytosol)

8. 3-ketoacyl-CoA thiolase (KAT7), EC 2.3.1.9
   3-Oxohexadecanoyl-CoA + Coenzyme A => Acetyl-CoA + Tetradecanoyl-CoA (n-C14:0CoA)  (cytosol)

9. Nicotinate phosphoribosyltransferase (NCTPPRT)
   Nicotinate D-ribonucleotide + Diphosphate <=> H+ + Nicotinate + 5-Phospho-alpha-D-ribose 1-diphosphate  (cytosol)
   Genes: NP_269698.1

10. SCYSSL (SCYSSL_1)
   2 Reduced glutathione + S-Sulfo-L-cysteine <=> L-Cysteine + Oxidized glutathione + H+ + Sulfite  (cytosol)

11. Cystathionine b lyase (CYSTL_1)
   H2O + L Cystathionine => L-Homocysteine + Ammonium + Pyruvate  (cytosol)
   Genes: NP_268551.1

12. Cystathionine b synthase (CYSTS_2)
   L-Homocysteine + L-Serine => H2O + L Cystathionine  (cytosol)

Genes: NP_268551.1, NP_268861.1, NP_269079.1, NP_269080.1, NP_269698.1